Path2Models BMID000000140694: Fatty acid degradation
Organism: Gemmatimonas aurantiaca (strain T-27 / DSM 14586 / JCM 11422 / NBRC 100505)
34 reactions and 37 genes.
The model assigns no subsystems; reactions are grouped by the KEGG pathway of their KEGG reaction, so a group may be only a fragment of its pathway. Arrows are two-way because the pipeline did not curate directions.

- H2O + crotonoyl-CoA(4-) ⇌ (S)-3-hydroxybutanoyl-CoA(4-) in the intracellular. (S)-3-Hydroxybutanoyl-CoA hydro-lyase (EC 4.2.1.-, 4.2.1.116, 4.2.1.17, 4.2.1.55), encoded by GAU_2856 or GAU_0816 or MetaCyc_GI3W_1065_MONOMER or MetaCyc_GI3W_1074_MONOMER or MetaCyc_GI3W_2808_MONOMER or MetaCyc_GI3W_2909_MONOMER or MetaCyc_GI3W_3326_MONOMER or MetaCyc_GI3W_3638_MONOMER.
- H(+) + NADH(2-) + acetoacetyl-CoA(4-) ⇌ (S)-3-hydroxybutanoyl-CoA(4-) + NAD(+) in the intracellular. (S)-3-Hydroxybutanoyl-CoA:NAD+ oxidoreductase (EC 1.1.1.157, 1.1.1.211, 1.1.1.35), encoded by GAU_2755 or GAU_2856 or GAU_1058 or GAU_1291.
- (R)-3-hydroxybutanoyl-CoA(4-) ⇌ (S)-3-hydroxybutanoyl-CoA(4-) in the intracellular. (S)-3-Hydroxybutanoyl-CoA 3-epimerase (EC 5.1.2.3), encoded by GAU_2856.
- H(+) + NADH(2-) + 3-oxohexanoyl-CoA ⇌ (S)-3-hydroxyhexanoyl-CoA + NAD(+) in the intracellular. (S)-hydroxyhexanoyl-CoA:NAD+ oxidoreductase (EC 1.1.1.211, 1.1.1.35), encoded by GAU_2755 or GAU_2856.
- H2O + trans-hex-2-enoyl-CoA ⇌ (S)-3-hydroxyhexanoyl-CoA in the intracellular. (S)-Hydroxyhexanoyl-CoA hydro-lyase (EC 4.2.1.-, 4.2.1.17, 4.2.1.74), encoded by GAU_2856.
- H(+) + NADH(2-) + 3-oxooctanoyl-CoA ⇌ (S)-3-hydroxyoctanoyl-CoA + NAD(+) in the intracellular. (S)-hydroxyoctanoyl-CoA:NAD+ oxidoreductase (EC 1.1.1.211, 1.1.1.35), encoded by GAU_2755 or GAU_2856.
- H2O + trans-oct-2-enoyl-CoA ⇌ (S)-3-hydroxyoctanoyl-CoA in the intracellular. (S)-Hydroxyoctanoyl-CoA hydro-lyase (EC 4.2.1.17, 4.2.1.74), encoded by GAU_2856.
- H(+) + NADH(2-) + 3-oxodecanoyl-CoA ⇌ (S)-3-hydroxydecanoyl-CoA + NAD(+) in the intracellular. (S)-hydroxydecanoyl-CoA:NAD+ oxidoreductase (EC 1.1.1.211, 1.1.1.35), encoded by GAU_2755 or GAU_2856.
- H2O + trans-dec-2-enoyl-CoA ⇌ (S)-3-hydroxydecanoyl-CoA in the intracellular. (S)-Hydroxydecanoyl-CoA hydro-lyase (EC 4.2.1.17, 4.2.1.74), encoded by GAU_2856 or MetaCyc_GI3W_1065_MONOMER or MetaCyc_GI3W_1074_MONOMER or MetaCyc_GI3W_2808_MONOMER or MetaCyc_GI3W_2909_MONOMER or MetaCyc_GI3W_3326_MONOMER or MetaCyc_GI3W_3638_MONOMER or MetaCyc_GI3W_824_MONOMER or MetaCyc_GI3W_1069_MONOMER.
- H(+) + NADH(2-) + 3-oxolauroyl-CoA ⇌ (S)-3-hydroxylauroyl-CoA + NAD(+) in the intracellular. (S)-3-hydroxydodecanoyl-CoA:NAD+ oxidoreductase (EC 1.1.1.211, 1.1.1.35), encoded by GAU_2755 or GAU_2856.
- H2O + trans-dodec-2-enoyl-CoA(4-) ⇌ (S)-3-hydroxylauroyl-CoA in the intracellular. (S)-3-Hydroxydodecanoyl-CoA hydro-lyase (EC 4.2.1.17, 4.2.1.74), encoded by GAU_2856.
- H(+) + NADH(2-) + aldehyde ⇌ NAD(+) + a primary alcohol in the intracellular. primary_alcohol:NAD+ oxidoreductase (EC 1.1.1.1, 1.1.1.71), encoded by GAU_2688 or GAU_2900 or GAU_3161 or MetaCyc_GI3W_2953_MONOMER or MetaCyc_GI3W_3214_MONOMER or MetaCyc_GI3W_2739_MONOMER.
- H(+) + NADH(2-) + 3-oxotetradecanoyl-CoA ⇌ (S)-3-hydroxytetradecanoyl-CoA + NAD(+) in the intracellular. (S)-3-Hydroxytetradecanoyl-CoA:NAD+ oxidoreductase (EC 1.1.1.211, 1.1.1.35), encoded by GAU_2755 or GAU_2856.
- H2O + trans-tetradec-2-enoyl-CoA ⇌ (S)-3-hydroxytetradecanoyl-CoA in the intracellular. (S)-3-Hydroxytetradecanoyl-CoA hydro-lyase (EC 4.2.1.17, 4.2.1.74), encoded by GAU_2856.
- H2O + aldehyde + NAD(+) ⇌ 2 H(+) + NADH(2-) + fatty acid anion in the intracellular. Aldehyde:NAD+ oxidoreductase (EC 1.2.1.3, 1.2.1.5), encoded by GAU_1168 or GAU_2061 or GAU_3007 or GAU_3382 or MetaCyc_GI3W_1074_MONOMER or MetaCyc_GI3W_1181_MONOMER or MetaCyc_GI3W_2099_MONOMER or MetaCyc_GI3W_3435_MONOMER or MetaCyc_GI3W_3060_MONOMER.
- H(+) + NADH(2-) + 3-oxopalmitoyl-CoA(4-) ⇌ NAD(+) + (S)-3-hydroxypalmitoyl-CoA in the intracellular. (S)-3-Hydroxyhexadecanoyl-CoA:NAD+ oxidoreductase (EC 1.1.1.211, 1.1.1.35), encoded by GAU_2755 or GAU_2856.
- H2O + (E)-hexadec-2-enoyl-CoA ⇌ (S)-3-hydroxypalmitoyl-CoA in the intracellular. (S)-3-Hydroxyhexadecanoyl-CoA hydro-lyase (EC 4.2.1.17, 4.2.1.74), encoded by GAU_2856.
- H(+) + crotonoyl-CoA(4-) + FADH2 ⇌ H(+) + butanoyl-CoA + FAD in the intracellular. Butanoyl-CoA:oxygen 2-oxidoreductase (EC 1.3.3.6, 1.3.8.1, 1.3.8.7, 1.3.99.-, 1.3.99.2, 1.3.99.3), encoded by GAU_3272.
- CoA + 3-oxohexanoyl-CoA ⇌ acetyl-CoA(4-) + butanoyl-CoA in the intracellular. butanoyl-CoA:acetyl-CoA C-butanoyltransferase (EC 2.3.1.155, 2.3.1.16, 2.3.1.9), encoded by GAU_1289 or GAU_3244 or GAU_2756 or GAU_2857.
- CoA + 3-oxooctanoyl-CoA ⇌ acetyl-CoA(4-) + hexanoyl-CoA in the intracellular. Hexanoyl-CoA:acetyl-CoA C-acyltransferase (EC 2.3.1.155, 2.3.1.16, 2.3.1.9), encoded by GAU_2756 or GAU_2857.
- CoA + 3-oxodecanoyl-CoA ⇌ acetyl-CoA(4-) + octanoyl-CoA(4-) in the intracellular. Octanoyl-CoA:acetyl-CoA C-acyltransferase (EC 2.3.1.155, 2.3.1.16, 2.3.1.9), encoded by GAU_2756 or GAU_2857.
- CoA + 3-oxolauroyl-CoA ⇌ acetyl-CoA(4-) + decanoyl-CoA in the intracellular. Decanoyl-CoA:acetyl-CoA C-acyltransferase (EC 2.3.1.155, 2.3.1.16, 2.3.1.9), encoded by GAU_2756 or GAU_2857.
- CoA + 3-oxotetradecanoyl-CoA ⇌ acetyl-CoA(4-) + lauroyl-CoA(4-) in the intracellular. Lauroyl-CoA:acetyl-CoA C-acyltransferase (EC 2.3.1.155, 2.3.1.16, 2.3.1.9), encoded by GAU_2756 or GAU_2857.
- CoA + 3-oxopalmitoyl-CoA(4-) ⇌ acetyl-CoA(4-) + myristoyl-CoA(4-) in the intracellular. myristoyl-CoA:acetylCoA C-myristoyltransferase (EC 2.3.1.155, 2.3.1.16, 2.3.1.9), encoded by GAU_2756 or GAU_2857.
- CoA + acetoacetyl-CoA(4-) ⇌ 2 acetyl-CoA(4-) in the intracellular. Acetyl-CoA:acetyl-CoA C-acetyltransferase (EC 2.3.1.16, 2.3.1.9), encoded by GAU_1289 or GAU_3244.
- H(+) + myristoyl-CoA(4-) + FAD ⇌ H(+) + FADH2 + trans-tetradec-2-enoyl-CoA in the intracellular. Tetradecanoyl-CoA:(acceptor) 2,3-oxidoreductase (EC 1.3.3.6, 1.3.8.7, 1.3.8.8, 1.3.8.9, 1.3.99.-, 1.3.99.13, 1.3.99.3), encoded by GAU_3272.
- H(+) + lauroyl-CoA(4-) + FAD ⇌ H(+) + FADH2 + trans-dodec-2-enoyl-CoA(4-) in the intracellular. Lauroyl-CoA:(acceptor) 2,3-oxidoreductase (EC 1.3.3.6, 1.3.8.7, 1.3.8.8, 1.3.99.-, 1.3.99.13, 1.3.99.3), encoded by GAU_3272.
- H(+) + FADH2 + trans-dec-2-enoyl-CoA ⇌ H(+) + decanoyl-CoA + FAD in the intracellular. Decanoyl-CoA:(acceptor) 2,3-oxidoreductase (EC 1.3.3.6, 1.3.8.7, 1.3.8.8, 1.3.99.-, 1.3.99.13, 1.3.99.3), encoded by GAU_3272.
- H(+) + octanoyl-CoA(4-) + FAD ⇌ H(+) + FADH2 + trans-oct-2-enoyl-CoA in the intracellular. Octanoyl-CoA:oxygen 2-oxidoreductase (EC 1.3.3.6, 1.3.8.7, 1.3.8.8, 1.3.99.-, 1.3.99.13, 1.3.99.3), encoded by GAU_3272.
- H(+) + FADH2 + trans-hex-2-enoyl-CoA ⇌ H(+) + hexanoyl-CoA + FAD in the intracellular. Hexanoyl-CoA:(acceptor) 2,3-oxidoreductase (EC 1.3.3.6, 1.3.8.1, 1.3.8.7, 1.3.8.8, 1.3.99.-, 1.3.99.13, 1.3.99.2, 1.3.99.3), encoded by GAU_3272.
- trans,cis-Lauro-2,6-dienoyl-CoA ⇌ cis,cis-3,6-Dodecadienoyl-CoA in the intracellular. cis,cis-3,6-Dodecadienoyl-CoA delta3-cis-delta2-trans-isomerase (EC 5.3.3.8), encoded by GAU_2856.
- H(+) + CO(2) + crotonoyl-CoA(4-) + FADH2 ⇌ 2 H(+) + glutaryl-CoA(5-) + FAD in the intracellular. Glutaryl-CoA:(acceptor) 2,3-oxidoreductase (decarboxylating) (EC 1.3.8.6, 1.3.99.7), encoded by GAU_2471.
- H(+) + palmitoyl-CoA + FAD ⇌ H(+) + FADH2 + (E)-hexadec-2-enoyl-CoA in the intracellular. Palmitoyl-CoA:oxygen 2-oxidoreductase (EC 1.3.3.6, 1.3.8.7, 1.3.8.8, 1.3.8.9, 1.3.99.-, 1.3.99.13, 1.3.99.3), encoded by GAU_3272.
- diphosphate(3-) + AMP + palmitoyl-CoA ⇌ palmitate + CoA + ATP in the intracellular. Palmitate:CoA ligase (AMP-forming) (EC 6.2.1.12, 6.2.1.3), encoded by GAU_0783 or GAU_0784 or MetaCyc_GI3W_791_MONOMER or MetaCyc_GI3W_792_MONOMER.